Valine, leucine and isoleucine degradation in Gardnerella vaginalis
Subsystem of 2702.96 (emmamglass/bacterialvaginosis_interactions), a genome-scale metabolic model of Gardnerella vaginalis. It holds 4 reactions and 3 genes.
The model file names no subsystems; reactions are grouped by the subsystem or pathway that their identifiers have in BiGG, VMH, KEGG or MetaCyc, so a group may be only a fragment of its pathway.
The model names genes by KEGG entries, such as blo:BL0852. These are probably homologs, not this organism's own genes.

1. Valine Transaminase, EC 2.6.1.42, 2.6.1.6
   2-Oxoglutarate + L-Valine <=> L-Glutamate + 3-Methyl-2-oxobutanoate  (cytosol)
   Genes: blo:BL0852

2. Isoleucine Transaminase, EC 2.6.1.42
   L-Isoleucine + 2-Oxoglutarate <=> L-Glutamate + 3MOP  (cytosol)
   Genes: blo:BL0852

3. BRANCHED-CHAINAMINOTRANSFERLEU-RXN, EC 2.6.1.42, 2.6.1.6, 2.6.1.67
   L-Leucine + 2-Oxoglutarate <=> 4MOP + L-Glutamate  (cytosol)
   Genes: blo:BL0852

4. Propionyl-Coa Carboxylase, EC 6.4.1.3
   ATP + Propionyl-CoA + H2CO3 => D-methylmalonyl-CoA + ADP + Phosphate + H+  (cytosol)
   Genes: sij:SCIP_0275 or bado:BBMN23_0282